One subsystem of Path2Models BMID000000141236, a genome-scale metabolic model of Streptococcus pyogenes serotype M5 (strain Manfredo): 4 reactions and 3 genes.
The model assigns no subsystems; reactions are grouped by the KEGG pathway of their KEGG reaction, so a group may be only a fragment of its pathway. Arrows are two-way because the pipeline did not curate directions.

- H(+) + ATP + flavin mononucleotide <=> diphosphate(3-) + FAD in the intracellular. ATP:FMN adenylyltransferase (EC 2.7.7.2), encoded by SpyM50838.
- H2O + flavin mononucleotide <=> riboflavin + phosphate in the intracellular. riboflavin-5-phosphate phosphohydrolase (acid optimum) (EC 3.1.3.-, 3.1.3.2), encoded by SpyM50251 or SpyM50953.
- H(+) + flavin mononucleotide + ADP <=> riboflavin + ATP in the intracellular. ATP:riboflavin 5'-phosphotransferase (EC 2.7.1.26), encoded by SpyM50838.
- H(+) + CDP + flavin mononucleotide <=> riboflavin + CTP(3-) in the intracellular. CTP:riboflavin 5'-phosphotransferase (EC 2.7.1.161), encoded by SpyM50838.

Subsystem: Riboflavin metabolism